# Phosphatidylethanolamine Biosynthesis PE(14:1(9Z)/20:5(5Z,8Z,11Z,14Z,17Z)) (SMP0087522, PW088541)

Organism: Rattus norvegicus
Category: Metabolite Pathway / Metabolic
Propagated by homology from PW015976

## Description
Phosphatidylethanolamines (PE) are a class of phospholipids that incorporate a phosphoric acid headgroup into a diacylglycerol backbone. They are the second most abundant phospholipid in eukaryotic cell membranes, and contrary to phosphatidylcholine, it is concentrated with phosphatidylserine in the cell membrane's inner leaflet. In the visualization, all enzymes that are dark green in colour are membrane-localized. The first pathway synthesizes phosphatidylethanolamine from ethanolamine via the Kennedy pathway. First, the cytosol-localized enzyme choline/ethanolamine kinase catalyzes the conversion of choline into phosphocholine. Second, choline-phosphate cytidylyltransferase, localized to the endoplasmic reticulum membrane, catalyzes the conversion of phosphocholine to CDP-choline. Last, choline/ethanolaminephosphotransferase catalyzes phosphatidylcholine biosynthesis from CDP-choline. It requires either magnesium or manganese ions as cofactors. Phosphatidylethanolamine is also synthesized from phosphatidylserine at the mitochondrial inner membrane by phosphatidylserine decarboxylase. Phosphatidylserine, itself, is synthesized using a base-exchange reaction with phosphatidylcholine. This reaction is catalyzed by phosphatidylserine synthase which is located in the endoplasmic reticulum membrane.

## Reactions
1. L-Serine + PC(14:1(9Z)/20:5(5Z,8Z,11Z,14Z,17Z)) => Choline + PS(14:1(9Z)/20:5(5Z,8Z,11Z,14Z,17Z)); enzyme: Phosphatidylserine synthase 1 (Ptdss1); EC 2.7.8.-
2. Transport: PS(14:1(9Z)/20:5(5Z,8Z,11Z,14Z,17Z)) [Endoplasmic Reticulum Membrane] => PS(14:1(9Z)/20:5(5Z,8Z,11Z,14Z,17Z)) [Mitochondrial Inner Membrane]
3. PS(14:1(9Z)/20:5(5Z,8Z,11Z,14Z,17Z)) => Carbon dioxide + PE(14:1(9Z)/20:5(5Z,8Z,11Z,14Z,17Z)); enzyme: Phosphatidylserine decarboxylase proenzyme, mitochondrial (Pisd)
4. Transport: PE(14:1(9Z)/20:5(5Z,8Z,11Z,14Z,17Z)) [Endoplasmic Reticulum Membrane] => PE(14:1(9Z)/20:5(5Z,8Z,11Z,14Z,17Z)) [Mitochondrial Inner Membrane]
5. Ethanolamine + Adenosine triphosphate => Adenosine diphosphate + Hydrogen Ion + O-Phosphoethanolamine; enzyme: Choline/ethanolamine kinase (Chka); EC 2.7.1.82
6. Cytidine triphosphate + O-Phosphoethanolamine => CDP-Ethanolamine + Pyrophosphate; enzyme: Ethanolamine-phosphate cytidylyltransferase (Pcyt2); EC 2.7.7.14
7. CDP-Ethanolamine + DG(14:1(9Z)/20:5(5Z,8Z,11Z,14Z,17Z)/0:0) => Cytidine monophosphate + PE(14:1(9Z)/20:5(5Z,8Z,11Z,14Z,17Z)); enzyme: Cholinephosphotransferase 1 (Chpt1)

## Linked pathways
Phosphatidylcholine Biosynthesis via PC(14:1(9Z)/20:5(5Z,8Z,11Z,14Z,17Z))

## Proteins
Phosphatidylserine decarboxylase proenzyme, mitochondrial (Pisd, D3ZAW2); Phosphatidylserine synthase 1 (Ptdss1, Q5PQL5); Ethanolamine-phosphate cytidylyltransferase (Pcyt2, O88637); Choline kinase alpha (Chka, Q01134); Cholinephosphotransferase 1 (Chpt1, Q66H21)

## Metabolites
Adenosine diphosphate; Adenosine triphosphate; CDP-Ethanolamine; Carbon dioxide; Choline; Cytidine monophosphate; Cytidine triphosphate; DG(14:1(9Z)/20:5(5Z,8Z,11Z,14Z,17Z)/0:0); Ethanolamine; Hydrogen Ion; L-Serine; O-Phosphoethanolamine; PC(14:1(9Z)/20:5(5Z,8Z,11Z,14Z,17Z)); PE(14:1(9Z)/20:5(5Z,8Z,11Z,14Z,17Z)); PS(14:1(9Z)/20:5(5Z,8Z,11Z,14Z,17Z)); Pyrophosphate

## References
PMID 15057822, PMID 15632090, PMID 22673903, PMID 15489334, PMID 6862014, PMID 2618245